One subsystem of AGORA 1.03 Bacteroides salyersiae WAL 10018 = DSM 18765 = JCM 12988, a genome-scale metabolic model of Bacteroides salyersiae WAL 10018 = DSM 18765 = JCM 12988: 30 reactions and 15 genes.

1. 3-deoxy-D-manno-octulosonic-acid 8-phosphate synthease, reversible
   D-Arabinose 5-phosphate + H2O + Phosphoenolpyruvate <=> 3-Deoxy-D-manno-octulosonate 8-phosphate + phosphate  (cytosol)
   Genes: g.29562.CDS.361

2. 3-deoxy-manno-octulosonate-8-phosphatase, EC 3.1.3.45
   H2O + 3-Deoxy-D-manno-octulosonate 8-phosphate => 3-Deoxy-D-manno-2-octulosonate + phosphate  (cytosol)
   Genes: g.29562.CDS.2070

3. 3-deoxy-manno-octulosonate cytidylyltransferase, EC 2.7.7.38
   CTP + 3-Deoxy-D-manno-2-octulosonate => CMP-3-deoxy-D-manno-octulosonate + Diphosphate  (cytosol)
   Genes: g.29562.CDS.3588 or g.29562.CDS.1000

4. 3-deoxy-D-manno-octulosonic acid transferase
   CMP-3-deoxy-D-manno-octulosonate + KDO-lipid IV(A) <=> CMP + H+ + KDO(2)-lipid IV(A)  (cytosol)
   Genes: g.29562.CDS.2350

5. Endotoxin Synthesis (lauroyl transferase), EC 2.3.1.241
   Dodecanoyl-ACP (n-C12:0ACP) + KDO(2)-lipid IV(A) => acyl carrier protein + KDO(2)-lipid IV(A) with laurate  (cytosol)
   Genes: g.29562.CDS.1382 or g.29562.CDS.1648 or g.29562.CDS.1837

6. Endotoxin Synthesis (myristoyl transferase), EC 2.3.1.243
   KDO(2)-lipid IV(A) with laurate + Myristoyl-ACP (n-C14:0ACP) => acyl carrier protein + KDO(2)-lipid (A)  (cytosol)
   Genes: unknown gene

7. heptosyltransferase I (LPS core synthesis), EC 2.4
   ADP-L-glycero-D-manno-heptose + KDO(2)-lipid (A) => ADP + H+ + heptosyl-kdo2-lipidA  (cytosol)
   Genes: unknown gene

8. heptosyltransferase II (LPS core synthesis), EC 2
   ADP-L-glycero-D-manno-heptose + heptosyl-kdo2-lipidA => ADP + H+ + heptosyl-heptosyl-kdo2-lipidA  (cytosol)
   Genes: unknown gene

9. LPS heptose kinase I (LPS core synthesis)
   ATP + heptosyl-heptosyl-kdo2-lipidA => ADP + H+ + phospho-heptosyl-heptosyl-kdo2-lipidA  (cytosol)
   Genes: unknown gene

10. heptosyltransferase III (LPS core synthesis)
   ADP-L-glycero-D-manno-heptose + phospho-heptosyl-heptosyl-kdo2-lipidA => ADP + H+ + heptosyl-phospho-heptosyl-heptosyl-kdo2-lipidA  (cytosol)
   Genes: unknown gene

11. LPS heptose kinase II (LPS core synthesis)
   ATP + heptosyl-phospho-heptosyl-heptosyl-kdo2-lipidA => ADP + H+ + phospho-heptosyl-phospho-heptosyl-heptosyl-kdo2-lipidA  (cytosol)
   Genes: unknown gene

12. 3-deoxy-D-manno-octulosonic acid transferase III (LPS core biosynthesis)
   CMP-3-deoxy-D-manno-octulosonate + phospho-heptosyl-phospho-heptosyl-heptosyl-kdo2-lipidA => CMP + H+ + kdo-phospho-heptosyl-phospho-heptosyl-heptosyl-kdo2-lipidA  (cytosol)
   Genes: unknown gene

13. rhamnosyltransferase I (LPS core biosynthesis)
   dTDP-L-rhamnose + kdo-phospho-heptosyl-phospho-heptosyl-heptosyl-kdo2-lipidA => dTDP + H+ + inner core oligosaccharide lipid A (E coli)  (cytosol)
   Genes: unknown gene

14. glucosyltransferase I (LPS core synthesis)
   inner core oligosaccharide lipid A (E coli) + UDPglucose => glucosyl-inner core oligosaccharide lipid A + H+ + UDP  (cytosol)
   Genes: unknown gene

15. galactosyltransferase I (LPS core synthesis)
   glucosyl-inner core oligosaccharide lipid A + UDPglucose => galactosyl-glucosyl-inner core oligosaccharide lipid A + H+ + UDP  (cytosol)
   Genes: unknown gene

16. glucosyltransferase II (LPS core synthesis)
   galactosyl-glucosyl-inner core oligosaccharide lipid A + UDPglucose => glucosyl-galactosyl-glucosyl-inner core oligosaccharide lipid A + H+ + UDP  (cytosol)
   Genes: unknown gene

17. glucosyltransferase III (LPS core synthesis)
   glucosyl-galactosyl-glucosyl-inner core oligosaccharide lipid A + UDPglucose => glucosyl-glucosyl-galactosyl-glucosyl-inner core oligosaccharide lipid A + H+ + UDP  (cytosol)
   Genes: unknown gene

18. heptosyltransferase IV (LPS core synthesis), EC 2.4.1.56
   ADP-L-glycero-D-manno-heptose + glucosyl-glucosyl-galactosyl-glucosyl-inner core oligosaccharide lipid A => ADP + core oligosaccharide lipid A + H+  (cytosol)
   Genes: unknown gene

19. 3-deoxy-D-manno-octulosonic acid transferase, EC 2.4.99.12
   CMP-3-deoxy-D-manno-octulosonate + 2,3,23-Tetrakis(beta-hydroxymyristoyl)-D-glucosaminyl-1,6-beta-D-glucosamine 1,4-bisphosphate => CMP + H+ + KDO-lipid IV(A)  (cytosol)
   Genes: g.29562.CDS.2350

20. sedoheptulose 7-phosphate isomerase (reversible)
   Sedoheptulose 7-phosphate <=> D-Glycero-D-manno-heptose 7-phosphate  (cytosol)
   Genes: unknown gene

21. D-glycero-D-manno-heptose 7-phosphate kinase
   ATP + D-Glycero-D-manno-heptose 7-phosphate => ADP + D-Glycero-D-manno-heptose 1,7-bisphosphate + H+  (cytosol)
   Genes: unknown gene

22. D-glycero-D-manno-heptose 1,7-bisphosphate phosphatase
   D-Glycero-D-manno-heptose 1,7-bisphosphate + H2O => D-Glycero-D-manno-heptose 1-phosphate + phosphate  (cytosol)
   Genes: unknown gene

23. D-glycero-D-manno-hepose 1-phosphate adenyltransferase, EC 2.7.7.70
   ATP + D-Glycero-D-manno-heptose 1-phosphate + H+ => ADP-D-glycero-D-manno-heptose + Diphosphate  (cytosol)
   Genes: unknown gene

24. ADP-D-glycero-D-manno-heptose epimerase, EC 5.1.3.20
   ADP-D-glycero-D-manno-heptose => ADP-L-glycero-D-manno-heptose  (cytosol)
   Genes: unknown gene

25. dTDP-4-dehydrorhamnose reductase, reversible
   dTDP-4-dehydro-6-deoxy-L-mannose(2-) + H+ + NADPH <=> dTDP-L-rhamnose + NADP+  (cytosol)
   Genes: (g.29562.CDS.3556 or g.29562.CDS.2825) or (g.29562.CDS.2825 or g.29562.CDS.3556)

26. UDP-3-O-acetylglucosamine deacetylase, EC 3.5.1.108
   H2O + UDP-3-O-(3-hydroxytetradecanoyl)-N-acetylglucosamine => acetate + UDP-3-O-(3-hydroxytetradecanoyl)-D-glucosamine  (cytosol)
   Genes: unknown gene

27. UDP-3-O-(3-hydroxymyristoyl)glucosamine acyltransferase, EC 2.3.1.191
   (R)-3-Hydroxytetradecanoyl-[acyl-carrier protein] + UDP-3-O-(3-hydroxytetradecanoyl)-D-glucosamine => acyl carrier protein + H+ + UDP-2,3-bis(3-hydroxytetradecanoyl)glucosamine  (cytosol)
   Genes: g.29562.CDS.1817 or g.29562.CDS.4290

28. Lipid A disaccaride synthase, EC 2.4.1.182
   2,3-Bis(3-hydroxytetradecanoyl)-beta-D-glucosaminyl 1-phosphate + UDP-2,3-bis(3-hydroxytetradecanoyl)glucosamine => H+ + Lipid A Disaccharide + UDP  (cytosol)
   Genes: g.29562.CDS.1898

29. Tetraacyldisaccharide 4kinase, EC 2.7.1.130
   ATP + Lipid A Disaccharide => ADP + H+ + 2,3,23-Tetrakis(beta-hydroxymyristoyl)-D-glucosaminyl-1,6-beta-D-glucosamine 1,4-bisphosphate  (cytosol)
   Genes: g.29562.CDS.4223

30. UDP-sugar hydrolase, EC 3.6.1.54
   H2O + UDP-2,3-bis(3-hydroxytetradecanoyl)glucosamine => 2 H+ + 2,3-Bis(3-hydroxytetradecanoyl)-beta-D-glucosaminyl 1-phosphate + UMP  (cytosol)
   Genes: g.29562.CDS.1491

Subsystem: Lipopolysaccharide biosynthesis